D-Glutamine and D-glutamate metabolism in Actinobaculum sp. oral taxon 183
Subsystem of 712888.0 (lanl/friendlyNets), a genome-scale metabolic model of Actinobaculum sp. oral taxon 183. It holds 3 reactions and 3 genes.
The model file names no subsystems; reactions are grouped by the subsystem or pathway that their identifiers have in BiGG, VMH, KEGG or MetaCyc, so a group may be only a fragment of its pathway.

1. UDP-N-acetylmuramate:L-alanine ligase (ADP-forming), EC 6.3.2.8
   UDP-MurNAc + ATP + L-Alanine -> UDP-N-acetylmuramoyl-L-alanine + ADP + Phosphate + H+  (cytosol)
   Genes: ERH15016.1

2. UDP-N-acetylmuramoyl-L-alanine:D-glutamate ligase(ADP-forming), EC 6.3.2.9
   D-Glutamate + ATP + UDP-N-acetylmuramoyl-L-alanine -> ADP + Phosphate + H+ + UDP-N-acetylmuramoyl-L-alanyl-D-glutamate  (cytosol)
   Genes: ERH15013.1

3. glutamate racemase, EC 5.1.1.3
   L-Glutamate <-> D-Glutamate  (cytosol)
   Genes: ERH19355.1

Genes: ERH15016.1, ERH15013.1, ERH19355.1